Azotobacter vinelandii DJ (jmcamza/biotech-strains-gems): Lipopolysaccharide Biosynthesis / Recycling
Organism: Azotobacter vinelandii DJ
44 reactions and 25 genes.
The model file names no subsystems; reactions are grouped by the subsystem or pathway that their identifiers have in BiGG, VMH, KEGG or MetaCyc, so a group may be only a fragment of its pathway.

1. 3-deoxy -D-manno-octulosonic -acid 8-phosphate synthase, EC 2.5.1.55
   D-Arabinose 5-phosphate + H2O + Phosphoenolpyruvate => 3-Deoxy-D-manno-octulosonate 8-phosphate + Phosphate  (cytosol)
   Genes: kdsA [WP_012701044_1] or kdsA [WP_012702395_1]

2. 3-deoxy-manno-octulosonate-8-phosphatase, EC 3.1.3.45
   H2O + 3-Deoxy-D-manno-octulosonate 8-phosphate => 3-Deoxy-D-manno-2-octulosonate + Phosphate  (cytosol)
   Genes: ACZ5DL_RS17685 [WP_012699929_1]

3. 3-deoxy-manno-octulosonate cytidylyltransferase, EC 2.7.7.38
   CTP + 3-Deoxy-D-manno-2-octulosonate => CMP-3-deoxy-D-manno-octulosonate + Diphosphate  (cytosol)
   Genes: kdsB [WP_012700113_1]

4. 3-deoxy-D-manno-octulosonic acid transferase, EC 2.4.99.12
   CMP-3-deoxy-D-manno-octulosonate + 2,3,2'3'-Tetrakis(beta-hydroxymyristoyl)-D-glucosaminyl-1,6-beta-D-glucosamine 1,4'-bisphosphate => CMP + H+ + KDO-lipid IV(A)  (cytosol)
   Genes: waaA [WP_012702946_1]

5. 3-deoxy-D-manno-octulosonic acid transferase, EC 2.4.99.13
   CMP-3-deoxy-D-manno-octulosonate + KDO-lipid IV(A) => CMP + H+ + KDO(2)-lipid IV(A)  (cytosol)
   Genes: waaA [WP_012702946_1]

6. Endotoxin Synthesis (lauroyl transferase), EC 2.3.1.241
   Dodecanoyl-ACP (n-C12:0ACP) + KDO(2)-lipid IV(A) => Acyl carrier protein + KDO(2)-lipid IV(A) with laurate  (cytosol)
   Genes: ACZ5DL_RS07205 [WP_012702039_1]

7. UDP-N-acetylglucosamine acyltransferase, EC 2.3.1.129
   (R)-3-Hydroxytetradecanoyl-[acyl-carrier protein] + UDP-N-acetyl-D-glucosamine <=> Acyl carrier protein + UDP-3-O-(3-hydroxytetradecanoyl)-N-acetylglucosamine  (cytosol)
   Genes: lpxA [WP_012702402_1] or (acpP [WP_003283670_1] and lpxA [WP_012702402_1])

8. UDP-3-O-acetylglucosamine deacetylase, EC 3.5.1.108
   H2O + UDP-3-O-(3-hydroxytetradecanoyl)-N-acetylglucosamine => Acetate + UDP-3-O-(3-hydroxytetradecanoyl)-D-glucosamine  (cytosol)
   Genes: lpxC [WP_012699978_1]

9. UDP-3-O-(3-hydroxymyristoyl)glucosamine acyltransferase, EC 2.3.1.191
   (R)-3-Hydroxytetradecanoyl-[acyl-carrier protein] + UDP-3-O-(3-hydroxytetradecanoyl)-D-glucosamine => Acyl carrier protein + H+ + UDP-2,3-bis(3-hydroxytetradecanoyl)glucosamine  (cytosol)
   Genes: lpxD [WP_012702404_1]

10. Lipid A disaccaride synthase, EC 2.4.1.182
   2,3-Bis(3-hydroxytetradecanoyl)-beta-D-glucosaminyl 1-phosphate + UDP-2,3-bis(3-hydroxytetradecanoyl)glucosamine => H+ + Lipid A Disaccharide + UDP  (cytosol)
   Genes: lpxB [WP_012702401_1]

11. Tetraacyldisaccharide 4'kinase, EC 2.7.1.130
   ATP + Lipid A Disaccharide => ADP + H+ + 2,3,2'3'-Tetrakis(beta-hydroxymyristoyl)-D-glucosaminyl-1,6-beta-D-glucosamine 1,4'-bisphosphate  (cytosol)
   Genes: lpxK [WP_012700111_1]

12. UDP-sugar hydrolase, EC 3.6.1.54
   H2O + UDP-2,3-bis(3-hydroxytetradecanoyl)glucosamine => 2 H+ + 2,3-Bis(3-hydroxytetradecanoyl)-beta-D-glucosaminyl 1-phosphate + UMP  (cytosol)
   Genes: lpxH [WP_012700936_1] or ACZ5DL_RS08290 [WP_012701818_1]

13. Endotoxin Synthesis (myristoyl transferase), EC 2.3.1.243
   KDO(2)-lipid IV(A) with laurate + Myristoyl-ACP (n-C14:0ACP) => Acyl carrier protein + KDO(2)-lipid (A)  (cytosol)

14. Heptosyltransferase I (LPS core synthesis), EC 2.4
   ADP-L-glycero-D-manno-heptose + KDO(2)-lipid (A) => ADP + H+ + Heptosyl-kdo2-lipidA  (cytosol)
   Genes: waaC [WP_012702969_1]

15. Heptosyltransferase II (LPS core synthesis), EC 2
   ADP-L-glycero-D-manno-heptose + Heptosyl-kdo2-lipidA => ADP + H+ + Heptosyl-heptosyl-kdo2-lipidA  (cytosol)
   Genes: waaF [WP_012702970_1]

16. LPS heptose kinase I (LPS core synthesis)
   ATP + Heptosyl-heptosyl-kdo2-lipidA => ADP + H+ + Phospho-heptosyl-heptosyl-kdo2-lipidA  (cytosol)
   Genes: rfaP [WP_012702967_1]

17. Heptosyltransferase III (LPS core synthesis)
   ADP-L-glycero-D-manno-heptose + Phospho-heptosyl-heptosyl-kdo2-lipidA => ADP + H+ + Heptosyl-phospho-heptosyl-heptosyl-kdo2-lipidA  (cytosol)

18. LPS heptose kinase II (LPS core synthesis)
   ATP + Heptosyl-phospho-heptosyl-heptosyl-kdo2-lipidA => ADP + H+ + Phospho-heptosyl-phospho-heptosyl-heptosyl-kdo2-lipidA  (cytosol)

19. 3-deoxy-D-manno-octulosonic acid transferase III (LPS core biosynthesis)
   CMP-3-deoxy-D-manno-octulosonate + Phospho-heptosyl-phospho-heptosyl-heptosyl-kdo2-lipidA => CMP + H+ + Kdo-phospho-heptosyl-phospho-heptosyl-heptosyl-kdo2-lipidA  (cytosol)

20. Rhamnosyltransferase I (LPS core biosynthesis)
   DTDP-L-rhamnose + Kdo-phospho-heptosyl-phospho-heptosyl-heptosyl-kdo2-lipidA => DTDP + H+ + Inner core oligosaccharide lipid A (E coli)  (cytosol)

21. Glucosyltransferase I (LPS core synthesis)
   Inner core oligosaccharide lipid A (E coli) + UDPglucose => Glucosyl-inner core oligosaccharide lipid A + H+ + UDP  (cytosol)
   Genes: ACZ5DL_RS02535 [WP_012702968_1]

22. Galactosyltransferase I (LPS core synthesis)
   Glucosyl-inner core oligosaccharide lipid A + UDPglucose => Galactosyl-glucosyl-inner core oligosaccharide lipid A + H+ + UDP  (cytosol)

23. Glucosyltransferase II (LPS core synthesis)
   Galactosyl-glucosyl-inner core oligosaccharide lipid A + UDPglucose => Glucosyl-galactosyl-glucosyl-inner core oligosaccharide lipid A + H+ + UDP  (cytosol)
   Genes: ACZ5DL_RS02575 [WP_012702960_1]

24. Glucosyltransferase III (LPS core synthesis)
   Glucosyl-galactosyl-glucosyl-inner core oligosaccharide lipid A + UDPglucose => Glucosyl-glucosyl-galactosyl-glucosyl-inner core oligosaccharide lipid A + H+ + UDP  (cytosol)

25. Heptosyltransferase IV (LPS core synthesis), EC 2.4.1.56
   ADP-L-glycero-D-manno-heptose + Glucosyl-glucosyl-galactosyl-glucosyl-inner core oligosaccharide lipid A => ADP + Core oligosaccharide lipid A + H+  (cytosol)

26. Core oligosaccharide lipid A transport via ABC system (periplasm)
   ATP [cytosol] + Core oligosaccharide lipid A [cytosol] + H2O [cytosol] => ADP [cytosol] + H+ [cytosol] + Phosphate [cytosol] + Core oligosaccharide lipid A [periplasm]
   Genes: WP_012700536.1

27. Core oligosaccharide lipid A transport via vector (periplasm to extracellular)
   Core oligosaccharide lipid A [periplasm] => Core oligosaccharide lipid A [extracellular space]

28. Lipid A transport via ABC system (periplasm)
   ATP [cytosol] + H2O [cytosol] + KDO(2)-lipid (A) [cytosol] => ADP [cytosol] + H+ [cytosol] + Phosphate [cytosol] + KDO(2)-lipid (A) [periplasm]
   Genes: ACZ5DL_RS18080 [WP_012699845_1] or WP_012700536.1

29. Phosphoethanolamine transferase (c-C16:1)
   KDO(2)-lipid (A) + Phosphatidylethanolamine (dihexadec-9enoyl, n-C16:1) => 1,2-Diacyl-sn-glycerol (dihexadec-9-enoyl, n-C16:1) + Phosphoethanolamine KDO(2)-lipid (A)  (periplasm)
   Genes: cptA [WP_012699127_1]

30. Phosphoethanolamine lipid A transport via vector (periplasm to extracellular)
   Phosphoethanolamine KDO(2)-lipid (A) [periplasm] => Phosphoethanolamine KDO(2)-lipid (A) [extracellular space]

31. Phosphoethanolamine transferase (c-C16:1)
   KDO(2)-lipid (A) + Phosphatidylethanolamine (dioctadec-11-enoyl, n-C18:1) => 1,2-Diacyl-sn-glycerol (dioctadec-11-enoyl, n-C18:1) + Phosphoethanolamine KDO(2)-lipid (A)  (periplasm)
   Genes: cptA [WP_012699127_1]

32. Endotoxin Synthesis (palmitoleoyl ACP)
   Cis-hexadec-9-enoyl-[acyl-carrier protein] (n-C16:1) + KDO(2)-lipid IV(A) => Acyl carrier protein + KDO(2)-lipid IV(A) with palmitoleoyl  (cytosol)
   Genes: ACZ5DL_RS07205 [WP_012702039_1]

33. Endotoxin Synthesis (myristoyl transferase)
   KDO(2)-lipid IV(A) with palmitoleoyl + Myristoyl-ACP (n-C14:0ACP) => Acyl carrier protein + Cold adapted KDO(2)-lipid (A)  (cytosol)

34. Lipid (cold) A transport via ABC system (periplasm)
   ATP [cytosol] + H2O [cytosol] + Cold adapted KDO(2)-lipid (A) [cytosol] => ADP [cytosol] + H+ [cytosol] + Phosphate [cytosol] + Cold adapted KDO(2)-lipid (A) [periplasm]
   Genes: WP_012700536.1

35. Cold lipid A transport via vector (periplasm to extracellular)
   Cold adapted KDO(2)-lipid (A) [periplasm] => Cold adapted KDO(2)-lipid (A) [extracellular space]

36. Galactosyltransferase LPS O antigen biosynthesis
   Undecaprenyl phosphate + UDPgalactose => UMP + Undecaprenyl-diphosphate-galactose  (cytosol)

37. Rhamnosyl transferase LPS O antigen biosynthesis
   DTDP-L-rhamnose + Undecaprenyl-diphosphate-galactose => DTDP + H+ + Undecaprenyl-diphosphate-galactose-rhamnose  (cytosol)

38. Mannosyl transferase LPS O antigen biosynthesis
   GDP-D-mannose + Undecaprenyl-diphosphate-galactose-rhamnose => GDP + H+ + Undecaprenyl-diphosphate-galactose-rhamnose-mannose  (cytosol)

39. Abequosyl transferase LPS O antigen biosynthesis
   Undecaprenyl-diphosphate-galactose-rhamnose-mannose + CDP-abequose => CDP + H+ + Undecaprenyl diphosphate galactose-rhamnose-mannose-abequose  (cytosol)

40. Sedoheptulose 7-phosphate isomerase, EC 5.3.1.28
   Sedoheptulose 7-phosphate => D-Glycero-D-manno-heptose 7-phosphate  (cytosol)
   Genes: hexR [WP_012698892_1] or ACZ5DL_RS17540 [WP_012699958_1]

41. D-glycero-D-manno-heptose 7-phosphate kinase
   ATP + D-Glycero-D-manno-heptose 7-phosphate => ADP + D-Glycero-D-manno-heptose 1,7-bisphosphate + H+  (cytosol)
   Genes: WP_012701490.1 or hldE [WP_012702952_1]

42. D-glycero-D-manno-heptose 1,7-bisphosphate phosphatase
   D-Glycero-D-manno-heptose 1,7-bisphosphate + H2O => D-Glycero-D-manno-heptose 1-phosphate + Phosphate  (cytosol)

43. D-glycero-D-manno-hepose 1-phosphate adenyltransferase, EC 2.7.7.70
   ATP + D-Glycero-D-manno-heptose 1-phosphate + H+ => ADP-D-glycero-D-manno-heptose + Diphosphate  (cytosol)
   Genes: WP_012701490.1 or hldE [WP_012702952_1]

44. ADP-D-glycero-D-manno-heptose epimerase, EC 5.1.3.20
   ADP-D-glycero-D-manno-heptose => ADP-L-glycero-D-manno-heptose  (cytosol)